Glyoxylate Metabolism in Escherichia coli str. K-12 substr. MG1655
Subsystem of ReBMSucc (HelgeMonsson/MasterThesis), a genome-scale metabolic model of Escherichia coli str. K-12 substr. MG1655. It holds 5 reactions and 4 genes.
The model file names no subsystems; reactions are grouped by the subsystem or pathway that their identifiers have in BiGG, VMH, KEGG or MetaCyc, so a group may be only a fragment of its pathway.

1. Dehydroglycine Hydratase (DHGLYH)
   Dehydroglycine + H2O + H+ => Glyoxylate + Ammonium  (cytosol)
   Genes: none (spontaneous)

2. Glyoxalate carboligase (GLXCL), EC 4.1.1.47
   2 Glyoxylate + H+ => 2-Hydroxy-3-oxopropanoate + CO2  (cytosol)
   Genes: gcl

3. Glycolate dehydrogenase (NAD) (GLYCLTDx), EC 1.1.1.26, 1.1.1.29, 1.1.1.79
   Glyoxylate + H+ + Nicotinamide adenine dinucleotide - reduced => Glycolate + Nicotinamide adenine dinucleotide  (cytosol)
   Genes: ghrB or ghrA

4. Glycolate dehydrogenase (NADP) (GLYCLTDy), EC 1.1.1.79
   Glyoxylate + H+ + Nicotinamide adenine dinucleotide phosphate - reduced => Glycolate + Nicotinamide adenine dinucleotide phosphate  (cytosol)
   Genes: ghrA or ghrB

5. Glycerate kinase (GLYCK), EC 2.7.1.31
   ATP + (R)-Glycerate => 3-Phospho-D-glycerate + ADP + H+  (cytosol)
   Genes: glxK